# Ubiquinone and other terpenoid-quinone biosynthesis - Listeria monocytogenes SLCC2479 (serotype 3c)
KEGG pathway lmoy00130
Organism: Listeria monocytogenes SLCC2479 (serotype 3c) (Prokaryotes > Bacteria > Bacilli > Listeria)
Genes are placed on KEGG's reference pathway by orthology. The organism may not use every step.
Class: Metabolism > Metabolism of cofactors and vitamins

[Menaquinone biosynthesis, chorismate (+ polyprenyl-PP) => menaquinol (module M00116, complete in this genome)]
Step 1: Chorismate <=> Isochorismate (R01717, EC 5.4.4.2). Catalysed by menaquinone-specific isochorismate synthase: menF (LMOSLCC2479_1739).
Step 2: Isochorismate => 2-Succinyl-5-enolpyruvyl-6-hydroxy-3-cyclohexene-1-carboxylate. Isochorismate + 2-Oxoglutarate <=> 2-Succinyl-5-enolpyruvyl-6-hydroxy-3-cyclohexene-1-carboxylate + CO2 (R08165, EC 2.2.1.9). Catalysed by 2-succinyl-5-enolpyruvyl-6-hydroxy-3-cyclohexene-1-carboxylate synthase: menD (LMOSLCC2479_1738).
Step 3: 2-Succinyl-5-enolpyruvyl-6-hydroxy-3-cyclohexene-1-carboxylate => (1R,6R)-6-Hydroxy-2-succinylcyclohexa-2,4-diene-1-carboxylate. 2-Succinyl-5-enolpyruvyl-6-hydroxy-3-cyclohexene-1-carboxylate <=> (1R,6R)-6-Hydroxy-2-succinylcyclohexa-2,4-diene-1-carboxylate + Pyruvate (R08166, EC 4.2.99.20). Catalysed by 2-succinyl-6-hydroxy-2,4-cyclohexadiene-1-carboxylate synthase: LMOSLCC2479_1737.
Step 4: (1R,6R)-6-Hydroxy-2-succinylcyclohexa-2,4-diene-1-carboxylate => 2-Succinylbenzoate. 2-Succinylbenzoate + H2O <=> (1R,6R)-6-Hydroxy-2-succinylcyclohexa-2,4-diene-1-carboxylate (R04031, EC 4.2.1.113). Catalysed by o-succinylbenzoate synthase: menC (LMOSLCC2479_2583).
Step 5: 2-Succinylbenzoate => 2-Succinylbenzoyl-CoA. ATP + 2-Succinylbenzoate + CoA <=> AMP + Diphosphate + 2-Succinylbenzoyl-CoA (R04030, EC 6.2.1.26). Catalysed by o-succinylbenzoate---CoA ligase: menE (LMOSLCC2479_1735).
Step 6: 2-Succinylbenzoyl-CoA <=> 1,4-Dihydroxy-2-naphthoyl-CoA. 2-Succinylbenzoyl-CoA <=> 1,4-Dihydroxy-2-naphthoyl-CoA + H2O (R07263, EC 4.1.3.36). Catalysed by naphthoate synthase: menB (LMOSLCC2479_1736).
Step 7: 1,4-Dihydroxy-2-naphthoyl-CoA => 1,4-Dihydroxy-2-naphthoate. 1,4-Dihydroxy-2-naphthoyl-CoA + H2O <=> 1,4-Dihydroxy-2-naphthoate + CoA (R07262, EC 3.1.2.28). Catalysed by 1,4-dihydroxy-2-naphthoyl-CoA hydrolase: LMOSLCC2479_2447.
Step 8: 1,4-Dihydroxy-2-naphthoate + all-trans-Polyprenyl diphosphate => Demethylmenaquinol. all-trans-Polyprenyl diphosphate + 1,4-Dihydroxy-2-naphthoate <=> Demethylmenaquinol + Diphosphate + CO2 (R10757, EC 2.5.1.74). Catalysed by 1,4-dihydroxy-2-naphthoate polyprenyltransferase: menA (LMOSLCC2479_1740).
Step 9: Demethylmenaquinol => Menaquinol. Demethylmenaquinol + S-Adenosyl-L-methionine <=> Menaquinol + S-Adenosyl-L-homocysteine (R09736, EC 2.1.1.163). Catalysed by demethylmenaquinone methyltransferase / 2-methoxy-6-polyprenyl-1,4-benzoquinol methylase: menH (LMOSLCC2479_1994).

[Further reactions]
2-Methoxy-6-all-trans-polyprenyl-1,4-benzoquinol => 5-Methoxy-2-methyl-3-(all-trans-polyprenyl)benzene-1,4-diol. S-Adenosyl-L-methionine + 2-Methoxy-6-all-trans-polyprenyl-1,4-benzoquinol <=> S-Adenosyl-L-homocysteine + 5-Methoxy-2-methyl-3-(all-trans-polyprenyl)benzene-1,4-diol (R09737, EC 2.1.1.201). Catalysed by demethylmenaquinone methyltransferase / 2-methoxy-6-polyprenyl-1,4-benzoquinol methylase: menH.
Phylloquinone => Phylloquinol. Phylloquinone + NADH + H+ <=> Phylloquinol + NAD+ (R03816, EC 1.6.5.2). Catalysed by NAD(P)H dehydrogenase (quinone): LMOSLCC2479_1853; NAD(P)H dehydrogenase (quinone): LMOSLCC2479_0440.
Menaquinone => Menaquinol. Menaquinone + H+ + NADH <=> Menaquinol + NAD+ (R02964, EC 1.6.5.2). Catalysed by NAD(P)H dehydrogenase (quinone): LMOSLCC2479_1853; NAD(P)H dehydrogenase (quinone): LMOSLCC2479_0440.
2-Polyprenyl-6-methoxy-1,4-benzoquinone + S-Adenosyl-L-methionine <=> 2-Polyprenyl-3-methyl-6-methoxy-1,4-benzoquinone + S-Adenosyl-L-homocysteine (R08774). Catalysed by demethylmenaquinone methyltransferase / 2-methoxy-6-polyprenyl-1,4-benzoquinol methylase: menH.

[Modules complete in this genome]
Menaquinone biosynthesis, chorismate (+ polyprenyl-PP) => menaquinol (M00116)
